Transport, periplasmatic in Edwardsiella tarda ATCC 23685 (part 1 of 5)
Subsystem of AGORA2 Edwardsiella tarda ATCC 23685, a genome-scale metabolic model of Edwardsiella tarda ATCC 23685, version 2.01. It holds 1007 reactions.

1. 1,5-Diaminopentane diffusion extracellular to periplasm (15DAPtex)
   1,5-Diaminopentane [extracellular space] <=> 1,5-Diaminopentane [periplasm]

2. Lysine/Cadaverine antiporter, periplasmatic (CADVtpp)
   1,5-Diaminopentane [cytosol] + H+ [periplasm] + L-lysine [periplasm] <=> 1,5-Diaminopentane [periplasm] + H+ [cytosol] + L-lysine [cytosol]

3. L-lysine reversible transport via proton symport, periplasmatic (LYSt2rpp)
   H+ [periplasm] + L-lysine [periplasm] <=> H+ [cytosol] + L-lysine [cytosol]

4. L-lysine transport out via proton antiport (cytoplasm to extracellular), periplasmatic (LYSt3pp)
   H+ [periplasm] + L-lysine [cytosol] => H+ [cytosol] + L-lysine [periplasm]

5. L-lysine diffusion extracellular to periplasm (LYS_Ltex)
   L-lysine [extracellular space] <=> L-lysine [periplasm]

6. 1,5-Diaminopentane (cadaverine) export, periplasmatic (15DAPtpp)
   1,5-Diaminopentane [cytosol] => 1,5-Diaminopentane [periplasm]

7. 1-hydroxy S-ibuprofen-glucuronide diffusion extracellular to periplasm (1HIBUPGLU_Stex)
   1-hydroxy S-ibuprofen-glucuronide [extracellular space] <=> 1-hydroxy S-ibuprofen-glucuronide [periplasm]

8. Glucuronate transport in via proton symport (in),1-hydroxy S-ibuprofen-glucuronide, periplasmatic (1HIBUPGLU_St2pp)
   1-hydroxy S-ibuprofen-glucuronide [periplasm] + H+ [periplasm] => 1-hydroxy S-ibuprofen-glucuronide [cytosol] + H+ [cytosol]

9. beta-glucuronidase reaction product export,1-hydroxy S-ibuprofen, periplasmatic (1HIBUP_Stepp)
   1-hydroxy S-ibuprofen [cytosol] => 1-hydroxy S-ibuprofen [periplasm]

10. 1-hydroxy S-ibuprofen diffusion extracellular to periplasm (1HIBUP_Stex)
   1-hydroxy S-ibuprofen [extracellular space] <=> 1-hydroxy S-ibuprofen [periplasm]

11. 1-OH-midazolam-glucuronide diffusion extracellular to periplasm (1HMDGLUCtex)
   1-OH-midazolam-glucuronide [extracellular space] <=> 1-OH-midazolam-glucuronide [periplasm]

12. Glucuronate transport in via proton symport 1-OH-midazolam-glucuronide, periplasmatic (1HMDGLUCt2pp)
   1-OH-midazolam-glucuronide [periplasm] + H+ [periplasm] => 1-OH-midazolam-glucuronide [cytosol] + H+ [cytosol]

13. beta-glucuronidase reaction product export 1-OH-midazolam, periplasmatic (1OHMDZtepp)
   1-OH-midazolam [cytosol] => 1-OH-midazolam [periplasm]

14. 1-OH-midazolam diffusion extracellular to periplasm (1OHMDZtex)
   1-OH-midazolam [extracellular space] <=> 1-OH-midazolam [periplasm]

15. 2-Demethylmenaquinone 8 diffusion extracellular to periplasm (2DMMQ8tex)
   2-Demethylmenaquinone 8 [extracellular space] <=> 2-Demethylmenaquinone 8 [periplasm]

16. 2-Demethylmenaquinone 8 uptake via ABC transporter, periplasmatic (2DMMQ8abcpp)
   2-Demethylmenaquinone 8 [periplasm] + ATP [cytosol] + H2O [cytosol] => 2-Demethylmenaquinone 8 [cytosol] + ADP [cytosol] + H+ [cytosol] + phosphate [cytosol]

17. 2-hydroxy-atorvastatin-acyl-glucuronide diffusion extracellular to periplasm (2HATVACIDGLUCtex)
   2-hydroxy-atorvastatin-acyl-glucuronide [extracellular space] <=> 2-hydroxy-atorvastatin-acyl-glucuronide [periplasm]

18. Glucuronate transport in via proton symport 2-hydroxy-atorvastatin-acyl-glucuronide, periplasmatic (2HATVACIDGLUCt2pp)
   2-hydroxy-atorvastatin-acyl-glucuronide [periplasm] + H+ [periplasm] => 2-hydroxy-atorvastatin-acyl-glucuronide [cytosol] + H+ [cytosol]

19. beta-glucuronidase reaction product export 2-hydroxy-atorvastatin-acid / ortho-hydroxy-atorvastatin acid, periplasmatic (2HATVACIDtepp)
   2-hydroxy-atorvastatin-acid / ortho-hydroxy-atorvastatin acid [cytosol] => 2-hydroxy-atorvastatin-acid / ortho-hydroxy-atorvastatin acid [periplasm]

20. 2-hydroxy-atorvastatin-acid / ortho-hydroxy-atorvastatin acid diffusion extracellular to periplasm (2HATVACIDtex)
   2-hydroxy-atorvastatin-acid / ortho-hydroxy-atorvastatin acid [extracellular space] <=> 2-hydroxy-atorvastatin-acid / ortho-hydroxy-atorvastatin acid [periplasm]

21. 2-hydroxy-atorvastatin-lactone-glucuronide diffusion extracellular to periplasm (2HATVLACGLUCtex)
   2-hydroxy-atorvastatin-lactone-glucuronide [extracellular space] <=> 2-hydroxy-atorvastatin-lactone-glucuronide [periplasm]

22. Glucuronate transport in via proton symport 2-hydroxy-atorvastatin-lactone-glucuronide, periplasmatic (2HATVLACGLUCt2pp)
   2-hydroxy-atorvastatin-lactone-glucuronide [periplasm] + H+ [periplasm] => 2-hydroxy-atorvastatin-lactone-glucuronide [cytosol] + H+ [cytosol]

23. beta-glucuronidase reaction product export 2-hydroxy-atorvastatin-lactone / ortho-hydroxy-atorvastatin lactone, periplasmatic (2HATVLACtepp)
   2-hydroxy-atorvastatin-lactone / ortho-hydroxy-atorvastatin lactone [cytosol] => 2-hydroxy-atorvastatin-lactone / ortho-hydroxy-atorvastatin lactone [periplasm]

24. 2-hydroxy-atorvastatin-lactone / ortho-hydroxy-atorvastatin lactone diffusion extracellular to periplasm (2HATVLACtex)
   2-hydroxy-atorvastatin-lactone / ortho-hydroxy-atorvastatin lactone [extracellular space] <=> 2-hydroxy-atorvastatin-lactone / ortho-hydroxy-atorvastatin lactone [periplasm]

25. 2-hydroxy S-ibuprofen-glucuronide diffusion extracellular to periplasm (2HIBUPGLU_Stex)
   2-hydroxy S-ibuprofen-glucuronide [extracellular space] <=> 2-hydroxy S-ibuprofen-glucuronide [periplasm]

26. Glucuronate transport in via proton symport (in),2-hydroxy S-ibuprofen-glucuronide, periplasmatic (2HIBUPGLU_St2pp)
   2-hydroxy S-ibuprofen-glucuronide [periplasm] + H+ [periplasm] => 2-hydroxy S-ibuprofen-glucuronide [cytosol] + H+ [cytosol]

27. beta-glucuronidase reaction product export,2-hydroxy-S-ibuprofen, periplasmatic (2HIBUP_Stepp)
   2-hydroxy-S-ibuprofen [cytosol] => 2-hydroxy-S-ibuprofen [periplasm]

28. 2-hydroxy-S-ibuprofen diffusion extracellular to periplasm (2HIBUP_Stex)
   2-hydroxy-S-ibuprofen [extracellular space] <=> 2-hydroxy-S-ibuprofen [periplasm]

29. 2-Hydroxy Carbamazepine Glucuronide diffusion extracellular to periplasm (2OH_CBZ_GLCtex)
   2-Hydroxy Carbamazepine Glucuronide [extracellular space] <=> 2-Hydroxy Carbamazepine Glucuronide [periplasm]

30. Glucuronate transport in via proton symport 2-Hydroxy Carbamazepine Glucuronide, periplasmatic (2OH_CBZ_GLCt2pp)
   2-Hydroxy Carbamazepine Glucuronide [periplasm] + H+ [periplasm] => 2-Hydroxy Carbamazepine Glucuronide [cytosol] + H+ [cytosol]

31. beta-glucuronidase reaction product export 2-Hydroxycarbamazepine, periplasmatic (2OH_CBZtepp)
   2-Hydroxycarbamazepine [cytosol] => 2-Hydroxycarbamazepine [periplasm]

32. 2-Hydroxycarbamazepine diffusion extracellular to periplasm (2OH_CBZtex)
   2-Hydroxycarbamazepine [extracellular space] <=> 2-Hydroxycarbamazepine [periplasm]

33. 2-Hydroxymetronidazole Glucuronide diffusion extracellular to periplasm (2OH_MTZ_GLCtex)
   2-Hydroxymetronidazole Glucuronide [extracellular space] <=> 2-Hydroxymetronidazole Glucuronide [periplasm]

34. Glucuronate transport in via proton symport 2-Hydroxymetronidazole Glucuronide, periplasmatic (2OH_MTZ_GLCt2pp)
   2-Hydroxymetronidazole Glucuronide [periplasm] + H+ [periplasm] => 2-Hydroxymetronidazole Glucuronide [cytosol] + H+ [cytosol]

35. beta-glucuronidase reaction product export 2-Hydroxymetronidazole, periplasmatic (2OH_MTZtepp)
   2-Hydroxymetronidazole [cytosol] => 2-Hydroxymetronidazole [periplasm]

36. 2-Hydroxymetronidazole diffusion extracellular to periplasm (2OH_MTZtex)
   2-Hydroxymetronidazole [extracellular space] <=> 2-Hydroxymetronidazole [periplasm]

37. (3,4-dihydroxyphenyl)acetate diffusion extracellular to periplasm (34DHPHAtex)
   (3,4-dihydroxyphenyl)acetate [extracellular space] <=> (3,4-dihydroxyphenyl)acetate [periplasm]

38. (3,4-dihydroxyphenyl)acetate transport in via proton symport reversible, periplasmatic (34DHPHAt2rpp)
   (3,4-dihydroxyphenyl)acetate [periplasm] + H+ [periplasm] <=> (3,4-dihydroxyphenyl)acetate [cytosol] + H+ [cytosol]

39. L-dopa diffusion extracellular to periplasm (34DHPHEtex)
   L-dopa [extracellular space] <=> L-dopa [periplasm]

40. L-Dopa/Dopamine antiport, periplasmatic (DOPA34DHPHEtpp)
   L-dopa [periplasm] + Dopamine [cytosol] <=> L-dopa [cytosol] + Dopamine [periplasm]

41. Dopamine diffusion extracellular to periplasm (DOPAtex)
   Dopamine [extracellular space] <=> Dopamine [periplasm]

42. 3-hydroxy S-ibuprofen-glucuronide diffusion extracellular to periplasm (3HIBUPGLU_Stex)
   3-hydroxy S-ibuprofen-glucuronide [extracellular space] <=> 3-hydroxy S-ibuprofen-glucuronide [periplasm]

43. Glucuronate transport in via proton symport (in),3-hydroxy S-ibuprofen-glucuronide, periplasmatic (3HIBUPGLU_St2pp)
   3-hydroxy S-ibuprofen-glucuronide [periplasm] + H+ [periplasm] => 3-hydroxy S-ibuprofen-glucuronide [cytosol] + H+ [cytosol]

44. beta-glucuronidase reaction product export,3-hydroxy S-ibuprofen, periplasmatic (3HIBUP_Stepp)
   3-hydroxy S-ibuprofen [cytosol] => 3-hydroxy S-ibuprofen [periplasm]

45. 3-hydroxy S-ibuprofen diffusion extracellular to periplasm (3HIBUP_Stex)
   3-hydroxy S-ibuprofen [extracellular space] <=> 3-hydroxy S-ibuprofen [periplasm]

46. beta-glucuronidase reaction product export 3-methoxy-acetaminophen, periplasmatic (3MEACMPtepp)
   3-methoxy-acetaminophen [cytosol] => 3-methoxy-acetaminophen [periplasm]

47. 3-methoxy-acetaminophen diffusion extracellular to periplasm (3MEACMPtex)
   3-methoxy-acetaminophen [extracellular space] <=> 3-methoxy-acetaminophen [periplasm]

48. 3-Hydroxy Carbamazepine Glucuronide diffusion extracellular to periplasm (3OH_CBZ_GLCtex)
   3-Hydroxy Carbamazepine Glucuronide [extracellular space] <=> 3-Hydroxy Carbamazepine Glucuronide [periplasm]

49. Glucuronate transport in via proton symport 3-Hydroxy Carbamazepine Glucuronide, periplasmatic (3OH_CBZ_GLCt2pp)
   3-Hydroxy Carbamazepine Glucuronide [periplasm] + H+ [periplasm] => 3-Hydroxy Carbamazepine Glucuronide [cytosol] + H+ [cytosol]

50. beta-glucuronidase reaction product export 3-Hydroxycarbamazepine, periplasmatic (3OH_CBZtepp)
   3-Hydroxycarbamazepine [cytosol] => 3-Hydroxycarbamazepine [periplasm]

51. 3-Hydroxycarbamazepine diffusion extracellular to periplasm (3OH_CBZtex)
   3-Hydroxycarbamazepine [extracellular space] <=> 3-Hydroxycarbamazepine [periplasm]

52. 3-Hydroxydesloratadine Glucuronide diffusion extracellular to periplasm (3OH_DLOR_GLCtex)
   3-Hydroxydesloratadine Glucuronide [extracellular space] <=> 3-Hydroxydesloratadine Glucuronide [periplasm]

53. Glucuronate transport in via proton symport 3-Hydroxydesloratadine Glucuronide, periplasmatic (3OH_DLOR_GLCt2pp)
   3-Hydroxydesloratadine Glucuronide [periplasm] + H+ [periplasm] => 3-Hydroxydesloratadine Glucuronide [cytosol] + H+ [cytosol]

54. beta-glucuronidase reaction product export 3-Hydroxydesloratadine, periplasmatic (3OH_DLORtepp)
   3-Hydroxydesloratadine [cytosol] => 3-Hydroxydesloratadine [periplasm]

55. 3-Hydroxydesloratadine diffusion extracellular to periplasm (3OH_DLORtex)
   3-Hydroxydesloratadine [extracellular space] <=> 3-Hydroxydesloratadine [periplasm]

56. 3-Hydroxy N-Desethylamiodarone Glucuronide (3-Hydroxy_MDEA_Glc) (M15) diffusion extracellular to periplasm (3OH_MDEA_GLCtex)
   3-Hydroxy N-Desethylamiodarone Glucuronide (3-Hydroxy_MDEA_Glc) (M15) [extracellular space] <=> 3-Hydroxy N-Desethylamiodarone Glucuronide (3-Hydroxy_MDEA_Glc) (M15) [periplasm]

57. Glucuronate transport in via proton symport 3-Hydroxy N-Desethylamiodarone Glucuronide (3-Hydroxy_MDEA_Glc) (M15), periplasmatic (3OH_MDEA_GLCt2pp)
   3-Hydroxy N-Desethylamiodarone Glucuronide (3-Hydroxy_MDEA_Glc) (M15) [periplasm] + H+ [periplasm] => 3-Hydroxy N-Desethylamiodarone Glucuronide (3-Hydroxy_MDEA_Glc) (M15) [cytosol] + H+ [cytosol]

58. beta-glucuronidase reaction product export 3-Hydroxy N-Desethylamiodarone (3-Hydroxy_MDEA) (M8), periplasmatic (3OH_MDEAtepp)
   3-Hydroxy N-Desethylamiodarone (3-Hydroxy_MDEA) (M8) [cytosol] => 3-Hydroxy N-Desethylamiodarone (3-Hydroxy_MDEA) (M8) [periplasm]

59. 3-Hydroxy N-Desethylamiodarone (3-Hydroxy_MDEA) (M8) diffusion extracellular to periplasm (3OH_MDEAtex)
   3-Hydroxy N-Desethylamiodarone (3-Hydroxy_MDEA) (M8) [extracellular space] <=> 3-Hydroxy N-Desethylamiodarone (3-Hydroxy_MDEA) (M8) [periplasm]

60. 3-Hydroxymorphinan O-Glucuronide diffusion extracellular to periplasm (3OH_MXN_GLCtex)
   3-Hydroxymorphinan O-Glucuronide [extracellular space] <=> 3-Hydroxymorphinan O-Glucuronide [periplasm]

61. Glucuronate transport in via proton symport 3-Hydroxymorphinan O-Glucuronide, periplasmatic (3OH_MXN_GLCt2pp)
   3-Hydroxymorphinan O-Glucuronide [periplasm] + H+ [periplasm] => 3-Hydroxymorphinan O-Glucuronide [cytosol] + H+ [cytosol]

62. beta-glucuronidase reaction product export 3-Hydroxymorphinan, periplasmatic (3OH_MXNtepp)
   3-Hydroxymorphinan [cytosol] => 3-Hydroxymorphinan [periplasm]

63. 3-Hydroxymorphinan diffusion extracellular to periplasm (3OH_MXNtex)
   3-Hydroxymorphinan [extracellular space] <=> 3-Hydroxymorphinan [periplasm]

64. 4-Aminobutanoate diffusion extracellular to periplasm (4ABUTtex)
   4-Aminobutanoate [extracellular space] <=> 4-Aminobutanoate [periplasm]

65. 4-aminobutyrate/glutamate antiport, periplasmatic (GLUABUTt7pp)
   4-Aminobutanoate [cytosol] + L-glutamate [periplasm] <=> 4-Aminobutanoate [periplasm] + L-glutamate [cytosol]

66. L-glutamate transport via proton symport, reversible, periplasmatic (GLUt2rpp)
   L-glutamate [periplasm] + H+ [periplasm] <=> L-glutamate [cytosol] + H+ [cytosol]

67. 4-Dehydroxytempol 1-O-Glucuronide diffusion extracellular to periplasm (4DH_TPNO_1GLCtex)
   4-Dehydroxytempol 1-O-Glucuronide [extracellular space] <=> 4-Dehydroxytempol 1-O-Glucuronide [periplasm]

68. Glucuronate transport in via proton symport 4-Dehydroxytempol 1-O-Glucuronide, periplasmatic (4DH_TPNO_1GLCt2pp)
   4-Dehydroxytempol 1-O-Glucuronide [periplasm] + H+ [periplasm] => 4-Dehydroxytempol 1-O-Glucuronide [cytosol] + H+ [cytosol]

69. beta-glucuronidase reaction product export 4-Dehydroxytempol, periplasmatic (4DH_TPNOtepp)
   4-Dehydroxytempol [cytosol] => 4-Dehydroxytempol [periplasm]

70. 4-Dehydroxytempol diffusion extracellular to periplasm (4DH_TPNOtex)
   4-Dehydroxytempol [extracellular space] <=> 4-Dehydroxytempol [periplasm]

71. 4-OH-midazolam-glucuronide diffusion extracellular to periplasm (4HMDGLUCtex)
   4-OH-midazolam-glucuronide [extracellular space] <=> 4-OH-midazolam-glucuronide [periplasm]

72. Glucuronate transport in via proton symport 4-OH-midazolam-glucuronide, periplasmatic (4HMDGLUCt2pp)
   4-OH-midazolam-glucuronide [periplasm] + H+ [periplasm] => 4-OH-midazolam-glucuronide [cytosol] + H+ [cytosol]

73. beta-glucuronidase reaction product export 4-OH-midazolam, periplasmatic (4OHMDZtepp)
   4-OH-midazolam [cytosol] => 4-OH-midazolam [periplasm]

74. 4-OH-midazolam diffusion extracellular to periplasm (4OHMDZtex)
   4-OH-midazolam [extracellular space] <=> 4-OH-midazolam [periplasm]

75. 4-Hydroxydiclofenac Glucuronide diffusion extracellular to periplasm (4OH_DCF_GLCtex)
   4-Hydroxydiclofenac Glucuronide [extracellular space] <=> 4-Hydroxydiclofenac Glucuronide [periplasm]

76. Glucuronate transport in via proton symport 4-Hydroxydiclofenac Glucuronide, periplasmatic (4OH_DCF_GLCt2pp)
   4-Hydroxydiclofenac Glucuronide [periplasm] + H+ [periplasm] => 4-Hydroxydiclofenac Glucuronide [cytosol] + H+ [cytosol]

77. beta-glucuronidase reaction product export 4-Hydroxydiclofenac, periplasmatic (4OH_DCFtepp)
   4-Hydroxydiclofenac [cytosol] => 4-Hydroxydiclofenac [periplasm]

78. 4-Hydroxydiclofenac diffusion extracellular to periplasm (4OH_DCFtex)
   4-Hydroxydiclofenac [extracellular space] <=> 4-Hydroxydiclofenac [periplasm]

79. 4-Hydroxybenzyl Ketoprofen Glucuronide diffusion extracellular to periplasm (4OH_KP_GLCtex)
   4-Hydroxybenzyl Ketoprofen Glucuronide [extracellular space] <=> 4-Hydroxybenzyl Ketoprofen Glucuronide [periplasm]

80. Glucuronate transport in via proton symport 4-Hydroxybenzyl Ketoprofen Glucuronide, periplasmatic (4OH_KP_GLCt2pp)
   4-Hydroxybenzyl Ketoprofen Glucuronide [periplasm] + H+ [periplasm] => 4-Hydroxybenzyl Ketoprofen Glucuronide [cytosol] + H+ [cytosol]

81. beta-glucuronidase reaction product export 4-Hydroxybenzyl Ketoprofen, periplasmatic (4OH_KPtepp)
   4-Hydroxybenzyl Ketoprofen [cytosol] => 4-Hydroxybenzyl Ketoprofen [periplasm]

82. 4-Hydroxybenzyl Ketoprofen diffusion extracellular to periplasm (4OH_KPtex)
   4-Hydroxybenzyl Ketoprofen [extracellular space] <=> 4-Hydroxybenzyl Ketoprofen [periplasm]

83. 4-Hydroxy Levamisole Glucuronide diffusion extracellular to periplasm (4OH_LEVOLE_GLCtex)
   4-Hydroxy Levamisole Glucuronide [extracellular space] <=> 4-Hydroxy Levamisole Glucuronide [periplasm]

84. Glucuronate transport in via proton symport 4-Hydroxy Levamisole Glucuronide, periplasmatic (4OH_LEVOLE_GLCt2pp)
   4-Hydroxy Levamisole Glucuronide [periplasm] + H+ [periplasm] => 4-Hydroxy Levamisole Glucuronide [cytosol] + H+ [cytosol]

85. beta-glucuronidase reaction product export 4-Hydroxy Levamisole (M1), periplasmatic (4OH_LEVOLEtepp)
   4-Hydroxy Levamisole (M1) [cytosol] => 4-Hydroxy Levamisole (M1) [periplasm]

86. 4-Hydroxy Levamisole (M1) diffusion extracellular to periplasm (4OH_LEVOLEtex)
   4-Hydroxy Levamisole (M1) [extracellular space] <=> 4-Hydroxy Levamisole (M1) [periplasm]

87. 4-Hydroxymethamphetamine Glucuronide diffusion extracellular to periplasm (4OH_METH_GLCtex)
   4-Hydroxymethamphetamine Glucuronide [extracellular space] <=> 4-Hydroxymethamphetamine Glucuronide [periplasm]

88. Glucuronate transport in via proton symport 4-Hydroxymethamphetamine Glucuronide, periplasmatic (4OH_METH_GLCt2pp)
   4-Hydroxymethamphetamine Glucuronide [periplasm] + H+ [periplasm] => 4-Hydroxymethamphetamine Glucuronide [cytosol] + H+ [cytosol]

89. beta-glucuronidase reaction product export 4-Hydroxymethamphetamine, periplasmatic (4OH_METHtepp)
   4-Hydroxymethamphetamine [cytosol] => 4-Hydroxymethamphetamine [periplasm]

90. 4-Hydroxymethamphetamine diffusion extracellular to periplasm (4OH_METHtex)
   4-Hydroxymethamphetamine [extracellular space] <=> 4-Hydroxymethamphetamine [periplasm]

91. 4-Hydroxypropranolol Glucuronide diffusion extracellular to periplasm (4OH_PROPL_GLCtex)
   4-Hydroxypropranolol Glucuronide [extracellular space] <=> 4-Hydroxypropranolol Glucuronide [periplasm]

92. Glucuronate transport in via proton symport 4-Hydroxypropranolol Glucuronide, periplasmatic (4OH_PROPL_GLCt2pp)
   4-Hydroxypropranolol Glucuronide [periplasm] + H+ [periplasm] => 4-Hydroxypropranolol Glucuronide [cytosol] + H+ [cytosol]

93. beta-glucuronidase reaction product export 4-Hydroxypropanolol, periplasmatic (4OH_PROPLtepp)
   4-Hydroxypropanolol [cytosol] => 4-Hydroxypropanolol [periplasm]

94. 4-Hydroxypropanolol diffusion extracellular to periplasm (4OH_PROPLtex)
   4-Hydroxypropanolol [extracellular space] <=> 4-Hydroxypropanolol [periplasm]

95. 4-Hydroxy Triazolam Glucuronide diffusion extracellular to periplasm (4OH_TRZ_GLCtex)
   4-Hydroxy Triazolam Glucuronide [extracellular space] <=> 4-Hydroxy Triazolam Glucuronide [periplasm]

96. Glucuronate transport in via proton symport 4-Hydroxy Triazolam Glucuronide, periplasmatic (4OH_TRZ_GLCt2pp)
   4-Hydroxy Triazolam Glucuronide [periplasm] + H+ [periplasm] => 4-Hydroxy Triazolam Glucuronide [cytosol] + H+ [cytosol]

97. beta-glucuronidase reaction product export 4-Hydroxytriazolam, periplasmatic (4OH_TRZtepp)
   4-Hydroxytriazolam [cytosol] => 4-Hydroxytriazolam [periplasm]

98. 4-Hydroxytriazolam diffusion extracellular to periplasm (4OH_TRZtex)
   4-Hydroxytriazolam [extracellular space] <=> 4-Hydroxytriazolam [periplasm]

99. 4-Hydroxyvoriconazole Glucuronide diffusion extracellular to periplasm (4OH_VCZ_GLCtex)
   4-Hydroxyvoriconazole Glucuronide [extracellular space] <=> 4-Hydroxyvoriconazole Glucuronide [periplasm]

100. Glucuronate transport in via proton symport 4-Hydroxyvoriconazole Glucuronide, periplasmatic (4OH_VCZ_GLCt2pp)
   4-Hydroxyvoriconazole Glucuronide [periplasm] + H+ [periplasm] => 4-Hydroxyvoriconazole Glucuronide [cytosol] + H+ [cytosol]

101. beta-glucuronidase reaction product export 4-Hydroxyvoriconazole, periplasmatic (4OH_VCZtepp)
   4-Hydroxyvoriconazole [cytosol] => 4-Hydroxyvoriconazole [periplasm]

102. 4-Hydroxyvoriconazole diffusion extracellular to periplasm (4OH_VCZtex)
   4-Hydroxyvoriconazole [extracellular space] <=> 4-Hydroxyvoriconazole [periplasm]

103. 5-Fluorouracil diffusion extracellular to periplasm (5FURAtex)
   5-Fluorouracil [extracellular space] <=> 5-Fluorouracil [periplasm]

104. 5-Fluorouracil transport via Faciliated Diffusion, periplasmatic (5FURAtpp)
   5-Fluorouracil [periplasm] <=> 5-Fluorouracil [cytosol]

105. 5-hydroxy-fluvastatin-glucuronide diffusion extracellular to periplasm (5OHFVSGLUtex)
   5-hydroxy-fluvastatin-glucuronide [extracellular space] <=> 5-hydroxy-fluvastatin-glucuronide [periplasm]

106. Glucuronate transport in via proton symport 5-hydroxy-fluvastatin-glucuronide, periplasmatic (5OHFVSGLUt2pp)
   5-hydroxy-fluvastatin-glucuronide [periplasm] + H+ [periplasm] => 5-hydroxy-fluvastatin-glucuronide [cytosol] + H+ [cytosol]

107. beta-glucuronidase reaction product export 5-hydroxy-fluvastatin, periplasmatic (5OHFVStepp)
   5-hydroxy-fluvastatin [cytosol] => 5-hydroxy-fluvastatin [periplasm]

108. 5-hydroxy-fluvastatin diffusion extracellular to periplasm (5OHFVStex)
   5-hydroxy-fluvastatin [extracellular space] <=> 5-hydroxy-fluvastatin [periplasm]

109. 5-Hydroxy-Sulfapyridine-O-Glucuronide diffusion extracellular to periplasm (5OH_SULFP_GLCtex)
   5-Hydroxy-Sulfapyridine-O-Glucuronide [extracellular space] <=> 5-Hydroxy-Sulfapyridine-O-Glucuronide [periplasm]

110. Glucuronate transport in via proton symport 5-Hydroxy-Sulfapyridine-O-Glucuronide, periplasmatic (5OH_SULFP_GLCt2pp)
   5-Hydroxy-Sulfapyridine-O-Glucuronide [periplasm] + H+ [periplasm] => 5-Hydroxy-Sulfapyridine-O-Glucuronide [cytosol] + H+ [cytosol]

111. beta-glucuronidase reaction product export 5-Hydroxy-Sulfapyridine, periplasmatic (5OH_SULFPtepp)
   5-Hydroxy-Sulfapyridine [cytosol] => 5-Hydroxy-Sulfapyridine [periplasm]

112. 5-Hydroxy-Sulfapyridine diffusion extracellular to periplasm (5OH_SULFPtex)
   5-Hydroxy-Sulfapyridine [extracellular space] <=> 5-Hydroxy-Sulfapyridine [periplasm]

113. 6-beta-OH-gliclazide-glucuronide diffusion extracellular to periplasm (6BHGLZGLCtex)
   6-beta-OH-gliclazide-glucuronide [extracellular space] <=> 6-beta-OH-gliclazide-glucuronide [periplasm]

114. Glucuronate transport in via proton symport 6-beta-OH-gliclazide-glucuronide, periplasmatic (6BHGLZGLCt2pp)
   6-beta-OH-gliclazide-glucuronide [periplasm] + H+ [periplasm] => 6-beta-OH-gliclazide-glucuronide [cytosol] + H+ [cytosol]

115. beta-glucuronidase reaction product export 6-beta-OH-gliclazide, periplasmatic (6BHGLZtepp)
   6-beta-OH-gliclazide [cytosol] => 6-beta-OH-gliclazide [periplasm]

116. 6-beta-OH-gliclazide diffusion extracellular to periplasm (6BHGLZtex)
   6-beta-OH-gliclazide [extracellular space] <=> 6-beta-OH-gliclazide [periplasm]

117. 6-hydroxy-fluvastatin-glucuronide diffusion extracellular to periplasm (6OHFVSGLUtex)
   6-hydroxy-fluvastatin-glucuronide [extracellular space] <=> 6-hydroxy-fluvastatin-glucuronide [periplasm]

118. Glucuronate transport in via proton symport 6-hydroxy-fluvastatin-glucuronide, periplasmatic (6OHFVSGLUt2pp)
   6-hydroxy-fluvastatin-glucuronide [periplasm] + H+ [periplasm] => 6-hydroxy-fluvastatin-glucuronide [cytosol] + H+ [cytosol]

119. beta-glucuronidase reaction product export 6-hydroxy-fluvastatin, periplasmatic (6OHFVStepp)
   6-hydroxy-fluvastatin [cytosol] => 6-hydroxy-fluvastatin [periplasm]

120. 6-hydroxy-fluvastatin diffusion extracellular to periplasm (6OHFVStex)
   6-hydroxy-fluvastatin [extracellular space] <=> 6-hydroxy-fluvastatin [periplasm]

121. 7-Aminoclonazepam diffusion extracellular to periplasm (7A_CZPtex)
   7-Aminoclonazepam [extracellular space] <=> 7-Aminoclonazepam [periplasm]

122. 7-Aminoclonazepam transport, reversible, hypothetical reaction, periplasmatic (t7ACZPpp)
   7-Aminoclonazepam [periplasm] <=> 7-Aminoclonazepam [cytosol]

123. 7-beta-OH-gliclazide-glucuronide diffusion extracellular to periplasm (7BHGLZGLCtex)
   7-beta-OH-gliclazide-glucuronide [extracellular space] <=> 7-beta-OH-gliclazide-glucuronide [periplasm]

124. Glucuronate transport in via proton symport (in),7-beta-OH-gliclazide-glucuronide, periplasmatic (7BHGLZGLCt2pp)
   7-beta-OH-gliclazide-glucuronide [periplasm] + H+ [periplasm] => 7-beta-OH-gliclazide-glucuronide [cytosol] + H+ [cytosol]

125. beta-glucuronidase reaction product export,7-beta-OH-gliclazide, periplasmatic (7BHGLZtepp)
   7-beta-OH-gliclazide [cytosol] => 7-beta-OH-gliclazide [periplasm]

126. 7-beta-OH-gliclazide diffusion extracellular to periplasm (7BHGLZtex)
   7-beta-OH-gliclazide [extracellular space] <=> 7-beta-OH-gliclazide [periplasm]

127. 7-hydroxy-Efavirenz Glucuronide diffusion extracellular to periplasm (7OH_EFV_GLCtex)
   7-hydroxy-Efavirenz Glucuronide [extracellular space] <=> 7-hydroxy-Efavirenz Glucuronide [periplasm]

128. Glucuronate transport in via proton symport 7-hydroxy-Efavirenz Glucuronide, periplasmatic (7OH_EFV_GLCt2pp)
   7-hydroxy-Efavirenz Glucuronide [periplasm] + H+ [periplasm] => 7-hydroxy-Efavirenz Glucuronide [cytosol] + H+ [cytosol]

129. beta-glucuronidase reaction product export 7-hydroxy-Efavirenz, periplasmatic (7OH_EFVtepp)
   7-hydroxy-Efavirenz [cytosol] => 7-hydroxy-Efavirenz [periplasm]

130. 7-hydroxy-Efavirenz diffusion extracellular to periplasm (7OH_EFVtex)
   7-hydroxy-Efavirenz [extracellular space] <=> 7-hydroxy-Efavirenz [periplasm]

131. 8,14-Dihydroxyefavirenz Glucuronide diffusion extracellular to periplasm (814DIOH_EFV_GLCtex)
   8,14-Dihydroxyefavirenz Glucuronide [extracellular space] <=> 8,14-Dihydroxyefavirenz Glucuronide [periplasm]

132. Glucuronate transport in via proton symport 8 14-Dihydroxyefavirenz Glucuronide, periplasmatic (814DIOH_EFV_GLCt2pp)
   8,14-Dihydroxyefavirenz Glucuronide [periplasm] + H+ [periplasm] => 8,14-Dihydroxyefavirenz Glucuronide [cytosol] + H+ [cytosol]

133. beta-glucuronidase reaction product export 8 14-Dihydroxyefavirenz, periplasmatic (814DIOH_EFVtepp)
   8,14-Dihydroxyefavirenz [cytosol] => 8,14-Dihydroxyefavirenz [periplasm]

134. 8,14-Dihydroxyefavirenz diffusion extracellular to periplasm (814DIOH_EFVtex)
   8,14-Dihydroxyefavirenz [extracellular space] <=> 8,14-Dihydroxyefavirenz [periplasm]

135. 8-hydroxy-Efavirenz Glucuronide diffusion extracellular to periplasm (8OH_EFV_GLCtex)
   8-hydroxy-Efavirenz Glucuronide [extracellular space] <=> 8-hydroxy-Efavirenz Glucuronide [periplasm]

136. Glucuronate transport in via proton symport 8-hydroxy-Efavirenz Glucuronide, periplasmatic (8OH_EFV_GLCt2pp)
   8-hydroxy-Efavirenz Glucuronide [periplasm] + H+ [periplasm] => 8-hydroxy-Efavirenz Glucuronide [cytosol] + H+ [cytosol]

137. beta-glucuronidase reaction product export 8-hydroxy-Efavirenz, periplasmatic (8OH_EFVtepp)
   8-hydroxy-Efavirenz [cytosol] => 8-hydroxy-Efavirenz [periplasm]

138. 8-hydroxy-Efavirenz diffusion extracellular to periplasm (8OH_EFVtex)
   8-hydroxy-Efavirenz [extracellular space] <=> 8-hydroxy-Efavirenz [periplasm]

139. acetoacetate diffusion extracellular to periplasm (ACACtex)
   Acetoacetate [extracellular space] <=> Acetoacetate [periplasm]

140. Acetoacetate Transport via Proton Symport, periplasmatic (ACACt2pp)
   Acetoacetate [periplasm] + H+ [periplasm] <=> Acetoacetate [cytosol] + H+ [cytosol]

141. acetaldehyde diffusion extracellular to periplasm (ACALDtex)
   Acetaldehyde [extracellular space] <=> Acetaldehyde [periplasm]

142. Acetaldehyde Reversible Transport, periplasmatic (ACALDtpp)
   Acetaldehyde [periplasm] <=> Acetaldehyde [cytosol]

143. N-acetyl-D-glucosamine diffusion extracellular to periplasm (ACGAMtex)
   N-acetyl-D-glucosamine [extracellular space] <=> N-acetyl-D-glucosamine [periplasm]

144. N-Acetyl-D-glucosamine transport via PEP:Pyr PTS, periplasmatic (ACGAptspp)
   N-acetyl-D-glucosamine [periplasm] + Phosphoenolpyruvate [cytosol] => N-acetyl-D-glucosamine 6-phosphate(2-) [cytosol] + Pyruvate [cytosol]

145. Transport of Pyruvate Reversible via Proton Symport, periplasmatic (PYRt2rpp)
   H+ [periplasm] + Pyruvate [periplasm] <=> H+ [cytosol] + Pyruvate [cytosol]

146. Acetaminophen glucuronide diffusion extracellular to periplasm (ACMPGLUtex)
   Acetaminophen glucuronide [extracellular space] <=> Acetaminophen glucuronide [periplasm]

147. Glucuronate transport in via proton symport Acetaminophen glucuronide, periplasmatic (ACMPGLUt2pp)
   Acetaminophen glucuronide [periplasm] + H+ [periplasm] => Acetaminophen glucuronide [cytosol] + H+ [cytosol]

148. Acetaminophen Glucuronide diffusion extracellular to periplasm (ACMP_GLCtex)
   Acetaminophen Glucuronide [extracellular space] <=> Acetaminophen Glucuronide [periplasm]

149. Glucuronate transport in via proton symport Acetaminophen Glucuronide, periplasmatic (ACMP_GLCt2pp)
   Acetaminophen Glucuronide [periplasm] + H+ [periplasm] => Acetaminophen Glucuronide [cytosol] + H+ [cytosol]

150. beta-glucuronidase reaction product export Acetaminophen, periplasmatic (ACMPtepp)
   acetaminophen/ paracetamol [cytosol] => acetaminophen/ paracetamol [periplasm]

151. acetaminophen/ paracetamol diffusion extracellular to periplasm (ACMPtex)
   acetaminophen/ paracetamol [extracellular space] <=> acetaminophen/ paracetamol [periplasm]

152. Acetyl 4-Aminobenzoylglycine Glucuronide diffusion extracellular to periplasm (AC_AMN_B_GLY_GLCtex)
   Acetyl 4-Aminobenzoylglycine Glucuronide [extracellular space] <=> Acetyl 4-Aminobenzoylglycine Glucuronide [periplasm]

153. Glucuronate transport in via proton symport Acetyl 4-Aminobenzoylglycine Glucuronide, periplasmatic (AC_AMN_B_GLY_GLCt2pp)
   Acetyl 4-Aminobenzoylglycine Glucuronide [periplasm] + H+ [periplasm] => Acetyl 4-Aminobenzoylglycine Glucuronide [cytosol] + H+ [cytosol]

154. beta-glucuronidase reaction product export Acetyl 4-Aminobenzoylglycine, periplasmatic (AC_AMN_B_GLYtepp)
   Acetyl 4-Aminobenzoylglycine [cytosol] => Acetyl 4-Aminobenzoylglycine [periplasm]

155. Acetyl 4-Aminobenzoylglycine diffusion extracellular to periplasm (AC_AMN_B_GLYtex)
   Acetyl 4-Aminobenzoylglycine [extracellular space] <=> Acetyl 4-Aminobenzoylglycine [periplasm]

156. acetate diffusion extracellular to periplasm (ACtex)
   Acetate [extracellular space] <=> Acetate [periplasm]

157. acetate transporter, periplasmatic (ACtrpp)
   Acetate [periplasm] <=> Acetate [cytosol]

158. Adenosine diffusion extracellular to periplasm (ADNtex)
   Adenosine [extracellular space] <=> Adenosine [periplasm]

159. Adenosine Transport Cnt3, periplasmatic (ADNCNT3tcpp)
   Adenosine [periplasm] + H+ [periplasm] <=> Adenosine [cytosol] + H+ [cytosol]

160. Adenosylcobalamin diffusion extracellular to periplasm (ADOCBLtex)
   Adenosylcobalamin [extracellular space] <=> Adenosylcobalamin [periplasm]

161. Adenosylcobalamin transport via ABC system, periplasmatic (ADOCBLabcpp)
   Adenosylcobalamin [periplasm] + ATP [cytosol] + H2O [cytosol] => Adenosylcobalamin [cytosol] + ADP [cytosol] + H+ [cytosol] + phosphate [cytosol]

162. 2-Oxoglutarate diffusion extracellular to periplasm (AKGtex)
   2-Oxoglutarate [extracellular space] <=> 2-Oxoglutarate [periplasm]

163. 2-oxoglutarate reversible transport via symport, periplasmatic (AKGt2rpp)
   2-Oxoglutarate [periplasm] + H+ [periplasm] <=> 2-Oxoglutarate [cytosol] + H+ [cytosol]

164. L-alanyl-L-aspartate diffusion extracellular to periplasm (ALAASPtex)
   L-alanyl-L-aspartate [extracellular space] <=> L-alanyl-L-aspartate [periplasm]

165. L-alanyl-L-aspartate transport via ABC system, periplasmatic (ALAASPabcpp)
   L-alanyl-L-aspartate [periplasm] + ATP [cytosol] + H2O [cytosol] => ADP [cytosol] + L-alanyl-L-aspartate [cytosol] + H+ [cytosol] + phosphate [cytosol]

166. L-alanyl-L-glutamine diffusion extracellular to periplasm (ALAGLNtex)
   L-alanyl-L-glutamine [extracellular space] <=> L-alanyl-L-glutamine [periplasm]

167. L-alanyl-L-glutamine transport via ABC system, periplasmatic (ALAGLNabcpp)
   L-alanyl-L-glutamine [periplasm] + ATP [cytosol] + H2O [cytosol] => ADP [cytosol] + L-alanyl-L-glutamine [cytosol] + H+ [cytosol] + phosphate [cytosol]

168. L-alanyl-L-glutamate diffusion extracellular to periplasm (ALAGLUtex)
   L-alanyl-L-glutamate [extracellular space] <=> L-alanyl-L-glutamate [periplasm]

169. L-alanyl-L-glutamate transport via ABC system, periplasmatic (ALAGLUabcpp)
   L-alanyl-L-glutamate [periplasm] + ATP [cytosol] + H2O [cytosol] => ADP [cytosol] + L-alanyl-L-glutamate [cytosol] + H+ [cytosol] + phosphate [cytosol]

170. L-alanylglycine diffusion extracellular to periplasm (ALAGLYtex)
   L-alanylglycine [extracellular space] <=> L-alanylglycine [periplasm]

171. L-alanylglycine transport via ABC system, periplasmatic (ALAGLYabcpp)
   L-alanylglycine [periplasm] + ATP [cytosol] + H2O [cytosol] => ADP [cytosol] + L-alanylglycine [cytosol] + H+ [cytosol] + phosphate [cytosol]

172. L-alanyl-L-histidine diffusion extracellular to periplasm (ALAHIStex)
   L-alanyl-L-histidine [extracellular space] <=> L-alanyl-L-histidine [periplasm]

173. L-alanyl-L-histidine transport via ABC system, periplasmatic (ALAHISabcpp)
   L-alanyl-L-histidine [periplasm] + ATP [cytosol] + H2O [cytosol] => ADP [cytosol] + L-alanyl-L-histidine [cytosol] + H+ [cytosol] + phosphate [cytosol]

174. L-alanyl-L-leucine diffusion extracellular to periplasm (ALALEUtex)
   L-alanyl-L-leucine [extracellular space] <=> L-alanyl-L-leucine [periplasm]

175. L-alanyl-L-leucine transport via ABC system, periplasmatic (ALALEUabcpp)
   L-alanyl-L-leucine [periplasm] + ATP [cytosol] + H2O [cytosol] => ADP [cytosol] + L-alanyl-L-leucine [cytosol] + H+ [cytosol] + phosphate [cytosol]

176. L-alanyl-L-threonine diffusion extracellular to periplasm (ALATHRtex)
   L-alanyl-L-threonine [extracellular space] <=> L-alanyl-L-threonine [periplasm]

177. L-alanyl-L-threonine transport via ABC system, periplasmatic (ALATHRabcpp)
   L-alanyl-L-threonine [periplasm] + ATP [cytosol] + H2O [cytosol] => ADP [cytosol] + L-alanyl-L-threonine [cytosol] + H+ [cytosol] + phosphate [cytosol]

178. D-alanine diffusion extracellular to periplasm (ALA_Dtex)
   D-alanine [extracellular space] <=> D-alanine [periplasm]

179. D-Alanine Transport via Proton Symport, periplasmatic (DALAt2rpp)
   D-alanine [periplasm] + H+ [periplasm] <=> D-alanine [cytosol] + H+ [cytosol]

180. L-alanine diffusion extracellular to periplasm (ALA_Ltex)
   L-alanine [extracellular space] <=> L-alanine [periplasm]

181. Transport of Alanine via Pat4, periplasmatic (ALAPAT4tepp)
   L-alanine [periplasm] <=> L-alanine [cytosol]

182. 4-Hydroxyalprazolam Glucuronide diffusion extracellular to periplasm (ALPZ_4OH_GLCtex)
   4-Hydroxyalprazolam Glucuronide [extracellular space] <=> 4-Hydroxyalprazolam Glucuronide [periplasm]

183. Glucuronate transport in via proton symport 4-Hydroxyalprazolam Glucuronide, periplasmatic (ALPZ_4OH_GLCt2pp)
   4-Hydroxyalprazolam Glucuronide [periplasm] + H+ [periplasm] => 4-Hydroxyalprazolam Glucuronide [cytosol] + H+ [cytosol]

184. beta-glucuronidase reaction product export 4-Hydroxyalprazolam, periplasmatic (ALPZ_4OHtepp)
   4-Hydroxyalprazolam [cytosol] => 4-Hydroxyalprazolam [periplasm]

185. 4-Hydroxyalprazolam diffusion extracellular to periplasm (ALPZ_4OHtex)
   4-Hydroxyalprazolam [extracellular space] <=> 4-Hydroxyalprazolam [periplasm]

186. Alpha-Hydroxyalprazolam Glucuronide diffusion extracellular to periplasm (ALPZ_AOH_GLCtex)
   Alpha-Hydroxyalprazolam Glucuronide [extracellular space] <=> Alpha-Hydroxyalprazolam Glucuronide [periplasm]

187. Glucuronate transport in via proton symport Alpha-Hydroxyalprazolam Glucuronide, periplasmatic (ALPZ_AOH_GLCt2pp)
   Alpha-Hydroxyalprazolam Glucuronide [periplasm] + H+ [periplasm] => Alpha-Hydroxyalprazolam Glucuronide [cytosol] + H+ [cytosol]

188. beta-glucuronidase reaction product export Alpha-Hydroxyalprazolam, periplasmatic (ALPZ_AOHtepp)
   Alpha-Hydroxyalprazolam [cytosol] => Alpha-Hydroxyalprazolam [periplasm]